AGORA2 Fusobacterium necrophorum D12: Butanoate metabolism
Organism: Fusobacterium necrophorum D12
19 reactions and 7 genes.

- 2-Oxoglutarate + proton + Nicotinamide adenine dinucleotide - reduced <-> 2-hydroxyglutarate + Nicotinamide adenine dinucleotide in the cytosol. 2-hydroxyglutarate dehydrogenase (EC 1.1.99.2), no gene assigned.
- 2-hydroxyglutarate + Acetyl-CoA + proton <-> 2-hydroxyglutaryl-CoA + Acetate in the cytosol. (E)-Glutaconate CoA-transferase (2-hydroxyglutarate) (EC 2.8.3.12), no gene assigned.
- 2-hydroxyglutaryl-CoA -> Glutaconoyl-CoA + Water in the cytosol. 2-hydroxyglutaryl-CoA dehydratase, no gene assigned.
- Glutaconoyl-CoA [cytosol] + Sodium [cytosol] -> crotonoyl-CoA(4-) [cytosol] + Carbon dioxide [cytosol] + Sodium [periplasm]. Glutaconyl-CoA decarboxylase, periplasmatic, no gene assigned.
- 3-Butenoyl-CoA <-> crotonoyl-CoA(4-) in the cytosol. Vinylacetyl-CoA delta3-delta2-isomerase (EC 5.3.3.3), encoded by 556263.3.peg.485.
- crotonoyl-CoA(4-) + proton + Nicotinamide adenine dinucleotide - reduced -> Butanoyl-CoA + Nicotinamide adenine dinucleotide in the cytosol. acyl-CoA dehydrogenase (butanoyl-CoA), no gene assigned.
- Acetoacetate + Butanoyl-CoA <-> Acetoacetyl-CoA + Butyrate in the cytosol. butyrate---acetoacetate CoA-transferase (EC 2.8.3.9), encoded by 556263.3.peg.48 and 556263.3.peg.49.
- Acetoacetyl-CoA + Acetate <-> Acetoacetate + Acetyl-CoA in the cytosol. Acetyl-CoA:acetoacetyl-CoA transferase, reversible (EC 2.8.3.8), encoded by 556263.3.peg.1232 or 556263.3.peg.514.
- 3-keto-5-aminohexanoate + Acetyl-CoA -> L-3-Aminobutyryl-CoA + Acetoacetate in the cytosol. 3-keto-5-aminohexanoate cleavage enzyme, no gene assigned.
- 4-Hydroxybutanoate + Acetyl-CoA <-> 4-Hydroxybutyryl-CoA + Acetate in the cytosol. acetyl-CoA: 4-hydroxybutanoate CoA transferase (EC 2.8.3.-), encoded by 556263.3.peg.487.
- 4-Hydroxybutyryl-CoA <-> 3-Butenoyl-CoA + Water in the cytosol. 3-hydroxybutyryl-CoA dehydratase (EC 4.2.1.55), encoded by 556263.3.peg.485.
- Acetate + Butanoyl-CoA -> Acetyl-CoA + Butyrate in the cytosol. Butyryl-CoA:acetate CoA-transferase (EC 2.8.3.8), no gene assigned.
- Acetyl-CoA + Glutarate <-> Acetate + glutaryl-CoA(5-) in the cytosol. (E)-Glutaconate CoA-transferase (glutarate) (EC 2.8.3.12), no gene assigned.
- Flavin adenine dinucleotide oxidized + glutaryl-CoA(5-) + proton -> Flavin adenine dinucleotide reduced + Glutaconoyl-CoA in the cytosol. Glutaryl-CoA dehydrogenase (EC 1.3.99.32), no gene assigned.
- Flavin adenine dinucleotide oxidized + glutaryl-CoA(5-) + proton -> crotonoyl-CoA(4-) + Carbon dioxide + Flavin adenine dinucleotide reduced in the cytosol. glutaryl-CoA dehydrogenase (EC 1.3.8.6), no gene assigned.
- crotonoyl-CoA(4-) + Oxidized ferredoxin + 2 proton + 2 Nicotinamide adenine dinucleotide - reduced <-> Butanoyl-CoA + Reduced ferredoxin + 2 Nicotinamide adenine dinucleotide in the cytosol. Conversion of crotonoyl-CoA to butyryl-CoA by Bcd-Etf complex, no gene assigned.
- Butanal + Coenzyme A + Nicotinamide adenine dinucleotide <-> Butanoyl-CoA + proton + Nicotinamide adenine dinucleotide - reduced in the cytosol. Butanal:NAD+ oxidoreductase (EC 1.2.1.10, 1.2.1.57, 1.2.1.87), no gene assigned.
- Reduced ferredoxin [cytosol] + Nicotinamide adenine dinucleotide [cytosol] <-> Oxidized ferredoxin [cytosol] + proton [periplasm] + Nicotinamide adenine dinucleotide - reduced [cytosol]. Ferredoxin:NAD oxidoreductase, generating a proton motive force, periplasmatic, no gene assigned.
- Acetoacetyl-CoA + proton + Nicotinamide adenine dinucleotide phosphate - reduced -> (S)-3-hydroxybutanoyl-CoA(4-) + Nicotinamide adenine dinucleotide phosphate in the cytosol. acetoacetyl-CoA reductase reversible, encoded by 556263.3.peg.1915.